# Carbon fixation pathways in prokaryotes - Rhodopseudomonas palustris CGA009
KEGG pathway rpa00720
Organism: Rhodopseudomonas palustris CGA009 (Prokaryotes > Bacteria > Alphaproteobacteria > Rhodopseudomonas)
Projected from a reference pathway through KEGG orthologs, so not all of it need apply to this organism.
Class: Metabolism > Energy metabolism

Carbon fixation is an important pathway for autotrophs living in various environments. Plants and cyanobacteria fix CO2 as organic compounds using solar energy mainly by the reductive pentose phosphate cycle (also called Calvin cycle, Calvin-Benson cycle, or Calvin-Benson-Bassham cycle). There are, at least, five additional carbon fixation pathways known to exist in autotrophic bacteria and archaea, which differ in reducing compounds, energy source, and oxygen sensitivity of enzymes. (i) The reductive citric acid cycle (Arnon-Buchanan cycle) is found in microaerophiles and anaerobes, such as green sulfur bacteria. In one complete turn of this cycle, four molecules of CO2 are fixed by the enzymes that are sensitive to oxygen, resulting in the production of one molecule of oxaloacetate, which is itself an intermediate of the cycle. (ii) The reductive acetyl-CoA pathway (Wood-Ljungdahl pathway) is found in strictly anaerobic bacteria and archaea (Proteobacteria, Planctomycetes, Spirochaetes, and Euryarchaeota), some of which are methane-forming. A bifunctional enzyme, carbon monoxide dehydrogenase/acetyl-CoA synthase, catalyzes the reactions from CO2 to CO and from CO2 to a methyl group, and then to generate acetyl-CoA. (iii) The 3-hydroxypropionate bicycle is found in some green non-sulphur bacteria of the family Chloroflexaceae. In one complete turn of this bicycle, three molecules of bicarbonate are converted into one molecule of pyruvate. In addition, this bicycle provides the secondary benefit of useful intermediates for biosynthesis: acetyl-CoA, glyoxylate, and succinyl-CoA. (iv) The hydroxypropionate-hydroxybutyrate cycle is found in aerobic Crenarchaeota, Acidianus, Metallosphaera, and Sulfolobales. Some of the intermediates and the carboxylation reactions are the same as in the 3-hydroxypropionate bicycle. One complete turn of this cycle generates two molecules of acetyl-CoA, one of which is reutilized in the the cycle and the other is removed for cell material biosynthesis. (v) The dicarboxylate-hydroxybutyrate cycle was named after its intermediates: succinate (a kind of dicarboxylate) and hydroxybutyrate. This cycle has been found only in Ignicoccus hospitals, a strictly anaerobic hyperthermophilic archaea. Recent genome study suggests that this cycle may exist in Desulfurococcales (to which Ignicoccus belongs) and Thermoproteales (a taxon close to the origin of archaea). The first half of the cycle, from acetyl-CoA to succinate-CoA, corresponds to the reductive citric acid cycle and the latter half of the cycle, from succinate-CoA to two molecules of acetyl-CoA, corresponds to the hydroxypropionate-hydroxybutyrate cycle.

Phosphate acetyltransferase-acetate kinase pathway, acetyl-CoA => acetate (module M00579, complete in this genome)
Step 1: Acetyl-CoA <=> Acetyl phosphate. Acetyl-CoA + Orthophosphate <=> CoA + Acetyl phosphate (R00230, EC 2.3.1.8). Catalysed by phosphate acetyltransferase: TX73_023725.
Step 2: Acetyl phosphate <=> Acetate. ATP + Acetate <=> ADP + Acetyl phosphate (R00315, EC 2.7.2.1). Catalysed by acetate kinase: TX73_023720.

Reductive citrate cycle (Arnon-Buchanan cycle) (module M00173, partly present)
Step 1: Acetyl-CoA => Pyruvate. 2 Reduced ferredoxin + Acetyl-CoA + CO2 + 2 H+ <=> 2 Oxidized ferredoxin + Pyruvate + CoA (R01196, EC 1.2.7.1, 1.2.7.11). Catalysed by 2-oxoglutarate/2-oxoacid ferredoxin oxidoreductase subunit alpha: TX73_006295; 2-oxoglutarate/2-oxoacid ferredoxin oxidoreductase subunit beta: TX73_006300; pyruvate-ferredoxin/flavodoxin oxidoreductase: TX73_024525. Alternatively: Pyruvate + CoA + Oxidized flavodoxin <=> Acetyl-CoA + CO2 + Reduced flavodoxin (R10866, EC 1.2.8.1). Catalysed by pyruvate-ferredoxin/flavodoxin oxidoreductase: TX73_024525.
Step 2: Pyruvate => Phosphoenolpyruvate. ATP + Pyruvate + Orthophosphate <=> AMP + Phosphoenolpyruvate + Diphosphate (R00206, EC 2.7.9.1). Catalysed by pyruvate, orthophosphate dikinase: ppdK (TX73_005400).
Step 3: Phosphoenolpyruvate => Oxaloacetate. Orthophosphate + Oxaloacetate <=> H2O + Phosphoenolpyruvate + CO2 (R00345, EC 4.1.1.31). Catalysed by phosphoenolpyruvate carboxylase: ppc (TX73_009115).
Step 4: Oxaloacetate => (S)-Malate. (S)-Malate + NAD+ <=> Oxaloacetate + NADH + H+ (R00342, EC 1.1.1.37). Catalysed by malate dehydrogenase: mdh (TX73_000995).
Step 5: (S)-Malate <=> Fumarate. (S)-Malate <=> Fumarate + H2O (R01082, EC 4.2.1.2). Catalysed by fumarate hydratase, class I: TX73_020085; fumarate hydratase, class II: fumC (TX73_006820), fumC (TX73_018130).
Step 6: Fumarate <=> Succinate. Quinone + Succinate <=> Hydroquinone + Fumarate (R02164, EC 1.3.5.1). Catalysed by succinate dehydrogenase flavoprotein subunit: sdhA (TX73_001125); succinate dehydrogenase iron-sulfur subunit: TX73_001120; succinate dehydrogenase cytochrome b subunit: sdhC (TX73_001135); succinate dehydrogenase membrane anchor subunit: sdhD (TX73_001130).
Step 7: Succinate => Succinyl-CoA. ATP + Succinate + CoA <=> ADP + Orthophosphate + Succinyl-CoA (R00405, EC 6.2.1.5). Catalysed by succinyl-CoA synthetase alpha subunit: sucD (TX73_000985); succinyl-CoA synthetase beta subunit: sucC (TX73_000990).
Step 8: Succinyl-CoA => 2-Oxoglutarate. 2 Reduced ferredoxin + Succinyl-CoA + CO2 + 2 H+ <=> 2 Oxidized ferredoxin + 2-Oxoglutarate + CoA (R01197, EC 1.2.7.11, 1.2.7.3). Catalysed by 2-oxoglutarate/2-oxoacid ferredoxin oxidoreductase subunit alpha: TX73_006295; 2-oxoglutarate/2-oxoacid ferredoxin oxidoreductase subunit beta: TX73_006300; 2-oxoglutarate ferredoxin oxidoreductase subunit gamma: TX73_006305.
Step 9: 2-Oxoglutarate => Isocitrate. Isocitrate + NADP+ <=> 2-Oxoglutarate + CO2 + NADPH + H+ (R00267, EC 1.1.1.42). Catalysed by isocitrate dehydrogenase: TX73_019855.
Step 10: Isocitrate => cis-Aconitate. Isocitrate <=> cis-Aconitate + H2O (R01900, EC 4.2.1.3). Catalysed by aconitate hydratase: acnA (TX73_001045).
Step 11: cis-Aconitate => Citrate. Citrate <=> cis-Aconitate + H2O (R01325, EC 4.2.1.3). Catalysed by aconitate hydratase: acnA.
Step 12: Citrate => (3S)-Citryl-CoA. Reaction R01322. No gene is listed for this step.
Step 13: (3S)-Citryl-CoA => Oxaloacetate + Acetyl-CoA. Reaction R00354. No gene is listed for this step.

Further reactions
- Acetyl-CoA => Malonyl-CoA. ATP + Acetyl-CoA + HCO3- <=> ADP + Orthophosphate + Malonyl-CoA (R00742, EC 6.4.1.2). Catalysed by acetyl-CoA carboxylase, biotin carboxylase subunit: accC (TX73_012595); acetyl-CoA carboxylase carboxyl transferase subunit alpha: TX73_002635; acetyl-CoA carboxylase carboxyl transferase subunit beta: accD (TX73_000370); acetyl-CoA carboxylase biotin carboxyl carrier protein: accB (TX73_012600).
- (S)-Methylmalonyl-CoA => (R)-Methylmalonyl-CoA. (R)-Methylmalonyl-CoA <=> (S)-Methylmalonyl-CoA (R02765, EC 5.1.99.1). Catalysed by methylmalonyl-CoA/ethylmalonyl-CoA epimerase: mce (TX73_015205).
- (R)-Methylmalonyl-CoA <=> Succinyl-CoA (R00833, EC 5.4.99.2). Catalysed by methylmalonyl-CoA mutase: scpA (TX73_009435), TX73_009445.
- 3-Methylfumaryl-CoA => (3S)-Citramalyl-CoA. 3-Methylfumaryl-CoA + H2O <=> (3S)-Citramalyl-CoA (R09282, EC 4.2.1.153). Catalysed by 3-methylfumaryl-CoA hydratase: TX73_008270.
- Acetoacetyl-CoA => Acetyl-CoA. 2 Acetyl-CoA <=> CoA + Acetoacetyl-CoA (R00238, EC 2.3.1.9). Catalysed by acetyl-CoA C-acetyltransferase: TX73_002750, TX73_004215, TX73_009030, TX73_011915, TX73_016520, TX73_017940, TX73_022530.
- CO2 => Formate. Formate + NADP+ <=> CO2 + NADPH + H+ (R00134, EC 1.17.1.10). Catalysed by formate dehydrogenase (NADP+) beta subunit: TX73_000695.
- 10-Formyltetrahydrofolate => 5,10-Methenyltetrahydrofolate. 5,10-Methenyltetrahydrofolate + H2O <=> 10-Formyltetrahydrofolate + H+ (R01655, EC 3.5.4.9). Catalysed by methylenetetrahydrofolate dehydrogenase (NADP+) / methenyltetrahydrofolate cyclohydrolase: folD (TX73_002145).
- 5,10-Methenyltetrahydrofolate => 5,10-Methylenetetrahydrofolate. 5,10-Methylenetetrahydrofolate + NADP+ <=> 5,10-Methenyltetrahydrofolate + NADPH (R01220, EC 1.5.1.5). Catalysed by methylenetetrahydrofolate dehydrogenase (NADP+) / methenyltetrahydrofolate cyclohydrolase: folD.
- 5,10-Methylenetetrahydrofolate => 5-Methyltetrahydrofolate. 5-Methyltetrahydrofolate + NAD+ <=> 5,10-Methylenetetrahydrofolate + NADH + H+ (R07168, EC 1.5.1.54). Catalysed by methylenetetrahydrofolate reductase (NADH): metF (TX73_019175).
- Acetate => Acetyl-CoA. ATP + Acetate + CoA <=> AMP + Diphosphate + Acetyl-CoA (R00235, EC 6.2.1.1). Catalysed by acetyl-CoA synthetase: acs (TX73_001095), TX73_011905, TX73_017830.

Modules complete in this genome
- Phosphate acetyltransferase-acetate kinase pathway, acetyl-CoA => acetate (M00579)
